One subsystem of E. coli wt5h (JBEI/jqmm), a genome-scale metabolic model of Escherichia coli str. K-12 substr. MG1655: 12 reactions and 16 genes.

- D Erythrose 4 phosphate + Phosphoenolpyruvate → 2 Dehydro 3 deoxy D arabino heptonate 7 phosphate in the cytosol. 3-deoxy-D-arabino-heptulosonate 7-phosphate synthetase (EC 2.5.1.54), encoded by aroF or aroG or aroH.
- 2 Dehydro 3 deoxy D arabino heptonate 7 phosphate → 3 Dehydroquinate in the cytosol. 3-dehydroquinate synthase (EC 4.2.3.4), encoded by aroB.
- 3 Dehydroquinate ⇌ 3 Dehydroshikimate in the cytosol. DHQD, encoded by aroD.
- 3 Dehydroshikimate ⇌ Shikimate in the cytosol. Shikimate dehydrogenase (EC 1.1.1.25, 1.1.1.282), encoded by aroE or ydiB.
- Shikimate → Shikimate 5 phosphate in the cytosol. Shikimate kinase (EC 2.7.1.71), encoded by aroK or aroL.
- Phosphoenolpyruvate + Shikimate 5 phosphate → 5 O 1 Carboxyvinyl 3 phosphoshikimate in the cytosol. 3-phosphoshikimate 1-carboxyvinyltransferase (EC 2.5.1.19), encoded by aroA.
- 5 O 1 Carboxyvinyl 3 phosphoshikimate → chorismate in the cytosol. Chorismate synthase (EC 4.2.3.5), encoded by aroC.
- chorismate → Prephenate in the cytosol. Chorismate mutase (EC 5.4.99.5), encoded by pheA or tyrA.
- Prephenate → 3 4 Hydroxyphenyl pyruvate + CO2 in the cytosol. Prephenate dehydrogenase (EC 1.3.1.12), encoded by tyrA.
- 2 Oxoglutarate + L Tyrosine ⇌ 3 4 Hydroxyphenyl pyruvate + L Glutamate in the cytosol. Tyrosine transaminase (EC 2.6.1.1, 2.6.1.5, 2.6.1.57), encoded by tyrB or aspC.
- 2 Oxoglutarate + L Phenylalanine ⇌ L Glutamate + Phenylpyruvate in the cytosol. Phenylalanine transaminase (EC 2.6.1.1, 2.6.1.5, 2.6.1.57), encoded by tyrB or ilvE or aspC.
- Prephenate → CO2 + Phenylpyruvate in the cytosol. Prephenate dehydratase (EC 4.2.1.51, 4.2.1.91), encoded by pheA.

Subsystem: Tyrosine  Tryptophan  and Phenylalanine Metabolism